One subsystem of v4.1.2 (Halion1/dFBA-Y.lipo), a genome-scale metabolic model of Yarrowia lipolytica: 7 reactions and 2 genes.

1. decane transport e--c
   decane [extracellular] <-> decane [cytoplasm]
   Genes: YALI0B02544g or YALI0C20265g
   Note: Manual curation from iYali4

2. hexadecane transport e--c
   hexadecane [extracellular] <-> hexadecane [cytoplasm]
   Genes: YALI0B02544g or YALI0C20265g
   Note: Manual curation from iYali4

3. isocitrate transport
   isocitrate [extracellular] <-> isocitrate [cytoplasm]
   Note: Manual curation from iYali4

4. octadecenoate (n-C18:1) transport
   linoleate [extracellular] <-> linoleate [cytoplasm]
   Note: Manual curation from iYali4

5. dodecane transport e--c
   dodecane [extracellular] <-> dodecane [cytoplasm]
   Genes: YALI0B02544g or YALI0C20265g
   Note: Manual curation from iYali4

6. erythritol transport extracellular
   erythritol [cytoplasm] <-> erythritol [extracellular]
   Note: Manual curation from iYali4

7. mannitol transport extracellular
   D-mannitol [cytoplasm] <-> D-mannitol [extracellular]
   Note: Manual curation from iYali4

Subsystem: Transport, extracellular